seed:Methionine Biosynthesis/Homocysteine to Methionine in Pseudomonas putida KT2440
Subsystem of Pseudomonas putida KT2440 (brsynth/rptools), a genome-scale metabolic model of Pseudomonas putida KT2440. It holds 10 reactions and 11 genes.

- CoA + O-acetyl-L-serine <=> acetyl-CoA + L-serine in the cytoplasm. R5F46211E (EC 2.3.1.30), encoded by Q88PL0_PSEPK.
- CoA + O-acetyl-L-homoserine <=> acetyl-CoA + L-homoserine in the cytoplasm. R872A45AB (EC 2.3.1.31), encoded by METX_PSEPK and Q88CT2_PSEPK.
- ATP + L-homoserine => H(+) + O-phosphonato-L-homoserine(2-) + ADP in the cytoplasm. RE3CAD578 (EC 2.7.1.39), encoded by Q88RK8_PSEPK.
- homocysteine zwitterion + succinate <=> O-succinyl-L-homoserine + hydrogen sulfide in the cytoplasm. R8261C1C5 (EC 2.5.1.-, 2.5.1.48), encoded by Q88E72_PSEPK or Q88Q39_PSEPK.
- H(+) + NH4(+) + 2-oxobutanoate + succinate <=> H2O + O-succinyl-L-homoserine in the cytoplasm. RFF976BE2 (EC 2.5.1.48, 4.2.99.9), encoded by Q88E72_PSEPK or Q88Q39_PSEPK.
- O-acetyl-L-serine + hydrogen sulfide => acetate + L-cysteine in the cytoplasm. RA0B9C5E6 (EC 2.5.1.47, 2.5.1.65), encoded by Q88E95_PSEPK or Q88MC0_PSEPK.
- homocysteine zwitterion + acetate <=> O-acetyl-L-homoserine + hydrogen sulfide in the cytoplasm. RA528EB55 (EC 2.5.1.49), encoded by Q88JW9_PSEPK.
- homocysteine zwitterion + 5-methyltetrahydropteroyltri-L-glutamate <=> tetrahydropteroyltri-L-glutamate + L-methionine in the cytoplasm. RB1465468 (EC 2.1.1.14), encoded by Q88JF1_PSEPK.
- H2O + ATP + L-methionine => diphosphate + S-adenosyl-L-methionine + phosphate in the cytoplasm. R276A6E5E (EC 2.5.1.6), encoded by METK_PSEPK.
- homocysteine zwitterion + betaine => N,N-dimethylglycine + L-methionine in the cytoplasm. RD072B213 (EC 2.1.1.5), no gene assigned.